Pathway: Metabolic pathways - Paracoccus pantotrophus (part 5 of 8)
KEGG pathway ppan01100
Organism: Paracoccus pantotrophus (Prokaryotes > Bacteria > Alphaproteobacteria > Paracoccus)
The steps and any description are KEGG's general ones. This genome's genes are matched to them by orthology.

[Pyridoxal phosphate biosynthesis, erythrose-4P => pyridoxal-P (module M00124, partly present)]
7) Pyridoxine phosphate <=> Pyridoxal phosphate. Pyridoxine phosphate + Oxygen <=> Hydrogen peroxide + Pyridoxal phosphate (R00278, EC 1.4.3.5). Catalysed by pyridoxamine 5'-phosphate oxidase: pdxH (ESD82_13455).

[Betaine degradation, bacteria, betaine => pyruvate (module M00975, partly present)]
1) Betaine <=> N,N-Dimethylglycine. Reaction R13016. No gene is listed for this step.
2) N,N-Dimethylglycine <=> Sarcosine. N,N-Dimethylglycine + Tetrahydrofolate + Electron-transferring flavoprotein <=> Sarcosine + 5,10-Methylenetetrahydrofolate + Reduced electron-transferring flavoprotein (R01565, EC 1.5.8.4). Catalysed by dimethylglycine dehydrogenase: ESD82_13955.
3) Sarcosine <=> Glycine. Sarcosine + H2O + Oxygen <=> Glycine + Formaldehyde + Hydrogen peroxide (R00610, EC 1.5.3.1). Catalysed by sarcosine oxidase, subunit alpha: ESD82_12065; sarcosine oxidase, subunit beta: ESD82_12050; sarcosine oxidase, subunit delta: ESD82_12060; sarcosine oxidase, subunit gamma: ESD82_12070. Alternatively: Sarcosine + Tetrahydrofolate + Oxygen <=> Glycine + 5,10-Methylenetetrahydrofolate + Hydrogen peroxide (R12967, EC 1.5.3.24). Catalysed by sarcosine oxidase, subunit alpha: ESD82_12065; sarcosine oxidase, subunit beta: ESD82_12050; sarcosine oxidase, subunit delta: ESD82_12060; sarcosine oxidase, subunit gamma: ESD82_12070.
4) Glycine <=> L-Serine. Reaction R00945 (ESD82_06925), as in step 1 of module M00140.
5) L-Serine <=> Pyruvate. L-Serine <=> Pyruvate + Ammonia (R00220, EC 4.3.1.17, 4.3.1.19). Catalysed by L-serine dehydratase: ESD82_03500; threonine dehydratase: ilvA (ESD82_11980).

[Thiamine biosynthesis, prokaryotes, AIR (+ DXP/glycine) => TMP/TPP (module M00895, partly present)]
1) Sulfur-carrier protein <=> Adenylyl-[sulfur-carrier protein]. Reaction R07459. No gene is listed for this step.
2) Adenylyl-[sulfur-carrier protein] <=> Thiocarboxy-[sulfur-carrier protein]. Reaction R07461. No gene is listed for this step.
3) New starting compound: Glycine <=> Iminoglycine. Glycine + Oxygen <=> Iminoglycine + Hydrogen peroxide (R07463, EC 1.4.3.19). Catalysed by glycine oxidase: ESD82_18925, ESD82_21125.
4) 1-Deoxy-D-xylulose 5-phosphate + Iminoglycine + Thiocarboxy-[sulfur-carrier protein] <=> 2-[(2R,5Z)-2-Carboxy-4-methylthiazol-5(2H)-ylidene]ethyl phosphate. 1-Deoxy-D-xylulose 5-phosphate + Iminoglycine + Thiocarboxy-[sulfur-carrier protein] <=> 2-[(2R,5Z)-2-Carboxy-4-methylthiazol-5(2H)-ylidene]ethyl phosphate + Sulfur-carrier protein + 2 H2O (R10247, EC 2.8.1.10). Catalysed by thiazole synthase: ESD82_21135.
5) 2-[(2R,5Z)-2-Carboxy-4-methylthiazol-5(2H)-ylidene]ethyl phosphate <=> 2-(2-Carboxy-4-methylthiazol-5-yl)ethyl phosphate. Reaction R09977. No gene is listed for this step.
6) New starting compound: Aminoimidazole ribotide <=> 4-Amino-2-methyl-5-(phosphooxymethyl)pyrimidine. Aminoimidazole ribotide + S-Adenosyl-L-methionine <=> 4-Amino-2-methyl-5-(phosphooxymethyl)pyrimidine + 5'-Deoxyadenosine + L-Methionine + Formate + CO (R03472, EC 4.1.99.17). Catalysed by phosphomethylpyrimidine synthase: thiC (ESD82_20540).
7) 4-Amino-2-methyl-5-(phosphooxymethyl)pyrimidine <=> 4-Amino-5-hydroxymethyl-2-methylpyrimidine diphosphate. ATP + 4-Amino-2-methyl-5-(phosphooxymethyl)pyrimidine <=> ADP + 4-Amino-5-hydroxymethyl-2-methylpyrimidine diphosphate (R04509, EC 2.7.4.7). Catalysed by hydroxymethylpyrimidine/phosphomethylpyrimidine kinase: thiD (ESD82_21120).
8) 4-Amino-5-hydroxymethyl-2-methylpyrimidine diphosphate + 2-(2-Carboxy-4-methylthiazol-5-yl)ethyl phosphate <=> Thiamin monophosphate. 4-Amino-5-hydroxymethyl-2-methylpyrimidine diphosphate + 2-(2-Carboxy-4-methylthiazol-5-yl)ethyl phosphate <=> Thiamin monophosphate + Diphosphate + CO2 (R10712, EC 2.5.1.3). Catalysed by thiamine-phosphate pyrophosphorylase: ESD82_02020, ESD82_21140.
9) Thiamin monophosphate <=> Thiamin diphosphate. Reaction R00617. No gene is listed for this step.

[GABA (gamma-Aminobutyrate) shunt (module M00027, partly present)]
1) L-Glutamate <=> 4-Aminobutanoate. Reaction R00261. No gene is listed for this step.
2) 4-Aminobutanoate <=> Succinate semialdehyde. 4-Aminobutanoate + 2-Oxoglutarate <=> Succinate semialdehyde + L-Glutamate (R01648, EC 2.6.1.19). Catalysed by 4-aminobutyrate aminotransferase: ESD82_18940. Alternatively: 4-Aminobutanoate + Pyruvate <=> Succinate semialdehyde + L-Alanine (R10178, EC 2.6.1.96). Catalysed by 4-aminobutyrate---pyruvate transaminase: ESD82_02875.
3) Succinate semialdehyde <=> Succinate. Succinate semialdehyde + NAD+ + H2O <=> Succinate + NADH + H+ (R00713, EC 1.2.1.16). Catalysed by succinate-semialdehyde dehydrogenase / glutarate-semialdehyde dehydrogenase: ESD82_01225, ESD82_02515, ESD82_07605, ESD82_07680, ESD82_15300, ESD82_18500. Alternatively: Succinate semialdehyde + NADP+ + H2O <=> Succinate + NADPH + H+ (R00714, EC 1.2.1.16, 1.2.1.79). Catalysed by succinate-semialdehyde dehydrogenase / glutarate-semialdehyde dehydrogenase: ESD82_01225, ESD82_02515, ESD82_07605, ESD82_07680, ESD82_15300, ESD82_18500.

[Glucuronate degradation, glucuronate => pyruvate + glyceraldehyde-3P (module M00061, partly present)]
1) D-Glucuronate <=> D-Fructuronate. Reaction R01482. No gene is listed for this step.
2) D-Fructuronate <=> D-Mannonate. D-Mannonate + NAD+ <=> D-Fructuronate + NADH + H+ (R02454, EC 1.1.1.57). Catalysed by fructuronate reductase: ESD82_10315.
3) D-Mannonate <=> 2-Dehydro-3-deoxy-D-gluconate. D-Mannonate <=> 2-Dehydro-3-deoxy-D-gluconate + H2O (R05606, EC 4.2.1.8). Catalysed by mannonate dehydratase: uxuA (ESD82_10310).
4) 2-Dehydro-3-deoxy-D-gluconate <=> 2-Dehydro-3-deoxy-6-phospho-D-gluconate. ATP + 2-Dehydro-3-deoxy-D-gluconate <=> ADP + 2-Dehydro-3-deoxy-6-phospho-D-gluconate (R01541, EC 2.7.1.45). Catalysed by 2-dehydro-3-deoxygluconokinase: ESD82_10205, ESD82_10320, ESD82_14390.
5) 2-Dehydro-3-deoxy-6-phospho-D-gluconate <=> Pyruvate + D-Glyceraldehyde 3-phosphate. Reaction R05605 (eda), as in step 4 of module M00008.

[Tyrosine degradation, tyrosine => homogentisate (module M00044, partly present)]
1) L-Tyrosine <=> 3-(4-Hydroxyphenyl)pyruvate. L-Tyrosine + 2-Oxoglutarate <=> 3-(4-Hydroxyphenyl)pyruvate + L-Glutamate (R00734, EC 2.6.1.1, 2.6.1.9). Catalysed by aspartate aminotransferase: ESD82_00440, ESD82_14440, ESD82_20505; aspartate aminotransferase: ESD82_12655; histidinol-phosphate aminotransferase: ESD82_12775, ESD82_14990.
2) 3-(4-Hydroxyphenyl)pyruvate <=> Homogentisate. 3-(4-Hydroxyphenyl)pyruvate + Oxygen <=> Homogentisate + CO2 (R02521, EC 1.13.11.27). Catalysed by 4-hydroxyphenylpyruvate dioxygenase: hppD (ESD82_05275).
3) Homogentisate <=> 4-Maleylacetoacetate. Homogentisate + Oxygen <=> 4-Maleylacetoacetate (R02519, EC 1.13.11.5). Catalysed by homogentisate 1,2-dioxygenase: ESD82_10025.
4) 4-Maleylacetoacetate <=> 4-Fumarylacetoacetate. Reaction R03181. No gene is listed for this step.
5) 4-Fumarylacetoacetate <=> Acetoacetate + Fumarate. Acetoacetate + Fumarate <=> 4-Fumarylacetoacetate + H2O (R01364, EC 3.7.1.2). Catalysed by fumarylacetoacetase: fahA (ESD82_10020).

[Benzoate degradation, cyclohexanecarboxylic acid =>pimeloyl-CoA (module M00540, partly present)]
1) Cyclohexane-1-carboxylate <=> Cyclohexane-1-carbonyl-CoA. Cyclohexane-1-carboxylate + CoA + ATP <=> Cyclohexane-1-carbonyl-CoA + AMP + Diphosphate (R05620, EC 6.2.1.-). Catalysed by cyclohexanecarboxylate-CoA ligase: aliA (ESD82_07070).
2) Cyclohexane-1-carbonyl-CoA <=> Cyclohex-1-ene-1-carbonyl-CoA. Cyclohexane-1-carbonyl-CoA + Acceptor <=> Cyclohex-1-ene-1-carbonyl-CoA + Reduced acceptor (R05619, EC 1.3.-.-). Catalysed by cyclohexanecarboxyl-CoA dehydrogenase: aliB (ESD82_07075).
3) Cyclohex-1-ene-1-carbonyl-CoA <=> 2-Hydroxycyclohexane-1-carbonyl-CoA. Reaction R05600. No gene is listed for this step.
4) 2-Hydroxycyclohexane-1-carbonyl-CoA <=> 2-Oxocyclohexane-1-carbonyl-CoA. 2-Hydroxycyclohexane-1-carbonyl-CoA + NAD+ <=> 2-Oxocyclohexane-1-carbonyl-CoA + NADH + H+ (R05582, EC 1.1.1.-). Catalysed by 2-hydroxycyclohexanecarboxyl-CoA dehydrogenase: ESD82_07110, ESD82_10420.
5) 2-Oxocyclohexane-1-carbonyl-CoA <=> Pimeloyl-CoA. 2-Oxocyclohexane-1-carbonyl-CoA + H2O <=> Pimeloyl-CoA (R05592, EC 3.1.2.-). Catalysed by 2-ketocyclohexanecarboxyl-CoA hydrolase: badI (ESD82_07105).

[Phenylalanine biosynthesis, chorismate => phenylpyruvate => phenylalanine (module M00024, partly present)]
1) Chorismate <=> Prephenate (R01715, EC 5.4.99.5). Catalysed by chorismate mutase: ESD82_06390.
2) Prephenate <=> Phenylpyruvate. Prephenate <=> Phenylpyruvate + H2O + CO2 (R01373, EC 4.2.1.51). Catalysed by prephenate dehydratase: ESD82_05325.
3) Phenylpyruvate <=> L-Phenylalanine. L-Phenylalanine + 2-Oxoglutarate <=> Phenylpyruvate + L-Glutamate (R00694, EC 2.6.1.1, 2.6.1.9). Catalysed by aspartate aminotransferase: ESD82_00440, ESD82_14440, ESD82_20505; aspartate aminotransferase: ESD82_12655; histidinol-phosphate aminotransferase: ESD82_12775, ESD82_14990.

[Methionine degradation (module M00035, partly present)]
1) L-Methionine <=> S-Adenosyl-L-methionine. Orthophosphate + Diphosphate + S-Adenosyl-L-methionine <=> ATP + L-Methionine + H2O (R00177, EC 2.5.1.6). Catalysed by S-adenosylmethionine synthetase: ESD82_05655.
2) S-Adenosyl-L-methionine <=> S-Adenosyl-L-homocysteine. S-Adenosyl-L-methionine + DNA cytosine <=> S-Adenosyl-L-homocysteine + 5-Methylcytosine in DNA (R04858, EC 2.1.1.37). Catalysed by DNA (cytosine-5)-methyltransferase 1: ESD82_03635, ESD82_18650.
3) S-Adenosyl-L-homocysteine <=> L-Homocysteine. S-Adenosyl-L-homocysteine + H2O <=> Adenosine + L-Homocysteine (R00192, EC 3.13.2.1). Catalysed by adenosylhomocysteinase: ESD82_10860.
4) L-Serine + L-Homocysteine <=> L-Cystathionine. Reaction R01290. No gene is listed for this step.

[CMP-KDO biosynthesis, ribulose-5P => CMP-KDO (module M00063, partly present)]
1) D-Ribulose 5-phosphate <=> D-Arabinose 5-phosphate. D-Arabinose 5-phosphate <=> D-Ribulose 5-phosphate (R01530, EC 5.3.1.13). Catalysed by arabinose-5-phosphate isomerase: ESD82_11130.
2) D-Arabinose 5-phosphate <=> 3-Deoxy-D-manno-octulosonate 8-phosphate. 3-Deoxy-D-manno-octulosonate 8-phosphate + Orthophosphate <=> Phosphoenolpyruvate + D-Arabinose 5-phosphate + H2O (R03254, EC 2.5.1.55). Catalysed by 2-dehydro-3-deoxyphosphooctonate aldolase (KDO 8-P synthase): kdsA (ESD82_04255).
3) 3-Deoxy-D-manno-octulosonate 8-phosphate <=> 3-Deoxy-D-manno-octulosonate. Reaction R03350. No gene is listed for this step.
4) 3-Deoxy-D-manno-octulosonate <=> CMP-3-deoxy-D-manno-octulosonate. CTP + 3-Deoxy-D-manno-octulosonate <=> Diphosphate + CMP-3-deoxy-D-manno-octulosonate (R03351, EC 2.7.7.38). Catalysed by 3-deoxy-manno-octulosonate cytidylyltransferase (CMP-KDO synthetase): ESD82_18745.

[Pantothenate biosynthesis, valine/L-aspartate => pantothenate (module M00119, partly present)]
1) L-Valine <=> 3-Methyl-2-oxobutanoic acid. Reaction R01214 (ESD82_11165), as in step 5 of module M00019.
2) 3-Methyl-2-oxobutanoic acid <=> 2-Dehydropantoate. 5,10-Methylenetetrahydrofolate + 3-Methyl-2-oxobutanoic acid + H2O <=> Tetrahydrofolate + 2-Dehydropantoate (R01226, EC 2.1.2.11). Catalysed by 3-methyl-2-oxobutanoate hydroxymethyltransferase: panB (ESD82_05245).
3) 2-Dehydropantoate <=> (R)-Pantoate. Reaction R02472. No gene is listed for this step.
4) New starting compound: L-Aspartate <=> beta-Alanine. Reaction R00489. No gene is listed for this step.
5) (R)-Pantoate + beta-Alanine <=> Pantothenate. ATP + (R)-Pantoate + beta-Alanine <=> AMP + Diphosphate + Pantothenate (R02473, EC 6.3.2.1). Catalysed by pantoate--beta-alanine ligase: ESD82_05250.

[C4-dicarboxylic acid cycle, phosphoenolpyruvate carboxykinase type (module M00170, partly present)]
1) Phosphoenolpyruvate <=> Oxaloacetate. Reaction R00345 (ESD82_07650), as in step 1 of module M00168.
2) Oxaloacetate <=> L-Aspartate. L-Aspartate + 2-Oxoglutarate <=> Oxaloacetate + L-Glutamate (R00355, EC 2.6.1.1). Catalysed by aspartate aminotransferase: ESD82_00440, ESD82_14440, ESD82_20505; aspartate aminotransferase: ESD82_12655.
3) L-Aspartate <=> Oxaloacetate. Reaction R00355 (ESD82_00440, ESD82_14440, ESD82_20505, ESD82_12655), as in step 2 of module M00170.
4) Oxaloacetate <=> Phosphoenolpyruvate. ATP + Oxaloacetate <=> ADP + Phosphoenolpyruvate + CO2 (R00341, EC 4.1.1.49). Catalysed by phosphoenolpyruvate carboxykinase (ATP): ESD82_07240.

[Isoleucine biosynthesis, pyruvate => 2-oxobutanoate (module M00535, partly present)]
1) Pyruvate <=> (R)-2-Methylmalate. Reaction R07399. No gene is listed for this step.
2) (R)-2-Methylmalate <=> 2-Methylmaleate. (R)-2-Methylmalate <=> 2-Methylmaleate + H2O (R03896, EC 4.2.1.35). Catalysed by 3-isopropylmalate/(R)-2-methylmalate dehydratase large subunit: leuC; 3-isopropylmalate/(R)-2-methylmalate dehydratase small subunit: leuD.
3) 2-Methylmaleate <=> D-erythro-3-Methylmalate. 2-Methylmaleate + H2O <=> D-erythro-3-Methylmalate (R03898, EC 4.2.1.35). Catalysed by 3-isopropylmalate/(R)-2-methylmalate dehydratase large subunit: leuC; 3-isopropylmalate/(R)-2-methylmalate dehydratase small subunit: leuD.
4) D-erythro-3-Methylmalate <=> 2-Oxobutanoate. 2-Oxobutanoate + CO2 + NADH + H+ <=> D-erythro-3-Methylmalate + NAD+ (R00994, EC 1.1.1.85). Catalysed by 3-isopropylmalate dehydrogenase: leuB.

[Hydroxyproline degradation, trans-4-hydroxy-L-proline => 2-oxoglutarate (module M00948, partly present)]
1) Hydroxyproline <=> cis-4-Hydroxy-D-proline (R03296, EC 5.1.1.8). Catalysed by 4-hydroxyproline epimerase: ESD82_09080.
2) cis-4-Hydroxy-D-proline <=> 1-Pyrroline-4-hydroxy-2-carboxylate. Reaction R11428. No gene is listed for this step.
3) 1-Pyrroline-4-hydroxy-2-carboxylate <=> 2,5-Dioxopentanoate. 1-Pyrroline-4-hydroxy-2-carboxylate + H2O <=> 2,5-Dioxopentanoate + Ammonia (R02280, EC 3.5.4.22). Catalysed by 1-pyrroline-4-hydroxy-2-carboxylate deaminase: ESD82_09040.
4) 2,5-Dioxopentanoate <=> 2-Oxoglutarate. 2,5-Dioxopentanoate + NADP+ + H2O <=> 2-Oxoglutarate + NADPH + H+ (R00264, EC 1.2.1.26, 1.2.1.3). Catalysed by aldehyde dehydrogenase (NAD+): ESD82_01215, ESD82_04355, ESD82_06295, ESD82_07835, ESD82_10485; 2,5-dioxopentanoate dehydrogenase: ESD82_07565, ESD82_09050.

[Thiamine salvage pathway, HMP/HET => TMP (module M00899, partly present)]
1) 5-(2-Hydroxyethyl)-4-methylthiazole <=> 4-Methyl-5-(2-phosphooxyethyl)thiazole. Reaction R04448. No gene is listed for this step.
2) New starting compound: 4-Amino-5-hydroxymethyl-2-methylpyrimidine <=> 4-Amino-2-methyl-5-(phosphooxymethyl)pyrimidine. ATP + 4-Amino-5-hydroxymethyl-2-methylpyrimidine <=> ADP + 4-Amino-2-methyl-5-(phosphooxymethyl)pyrimidine (R03471, EC 2.7.1.49). Catalysed by hydroxymethylpyrimidine/phosphomethylpyrimidine kinase: thiD.
3) 4-Amino-2-methyl-5-(phosphooxymethyl)pyrimidine <=> 4-Amino-5-hydroxymethyl-2-methylpyrimidine diphosphate. Reaction R04509 (thiD), as in step 7 of module M00895.
4) 4-Amino-5-hydroxymethyl-2-methylpyrimidine diphosphate + 4-Methyl-5-(2-phosphooxyethyl)thiazole <=> Thiamin monophosphate. 4-Amino-5-hydroxymethyl-2-methylpyrimidine diphosphate + 4-Methyl-5-(2-phosphooxyethyl)thiazole <=> Diphosphate + Thiamin monophosphate (R03223, EC 2.5.1.3). Catalysed by thiamine-phosphate pyrophosphorylase: ESD82_02020, ESD82_21140.

[Dimethylsulfoniopropionate (DMSP) degradation, demethylation pathway, DMSP => methanethiol (module M00990, partly present)]
1) S,S-Dimethyl-beta-propiothetin <=> 3-(Methylthio)propanoate. Reaction R10333. No gene is listed for this step.
2) 3-(Methylthio)propanoate <=> 3-(Methylthio)propanoyl-CoA. ATP + 3-(Methylthio)propanoate + CoA <=> AMP + Diphosphate + 3-(Methylthio)propanoyl-CoA (R10820, EC 6.2.1.44). Catalysed by 3-(methylthio)propionyl---CoA ligase: ESD82_08920.
3) 3-(Methylthio)propanoyl-CoA <=> 3-(Methylthio)acryloyl-CoA. 3-(Methylthio)propanoyl-CoA + Acceptor <=> 3-(Methylthio)acryloyl-CoA + Reduced acceptor (R11130, EC 1.3.99.41). Catalysed by 3-(methylsulfanyl)propanoyl-CoA dehydrogenase: ESD82_07320, ESD82_19630.
4) 3-(Methylthio)acryloyl-CoA <=> Methanethiol + Acetaldehyde. 3-(Methylthio)acryloyl-CoA + 2 H2O <=> Acetaldehyde + Methanethiol + CoA + CO2 (R10936, EC 4.2.1.155). Catalysed by (methylthio)acryloyl-CoA hydratase: ESD82_11390.

[UDP-MurNAc biosynthesis, anhMurNAc => UDP-MurNAc (module M00996, partly present)]
1) 1,6-Anhydro-N-acetyl-beta-muramate <=> N-Acetylmuramic acid 6-phosphate. ATP + 1,6-Anhydro-N-acetyl-beta-muramate + H2O <=> ADP + N-Acetylmuramic acid 6-phosphate (R12755, EC 2.7.1.170). Catalysed by anhydro-N-acetylmuramic acid kinase: ESD82_05855.
2) N-Acetylmuramic acid 6-phosphate <=> N-Acetylmuramate. Reaction R11785. No gene is listed for this step.
3) N-Acetylmuramate <=> N-Acetylmuramic acid alpha-1-phosphate. N-Acetylmuramate + ATP <=> N-Acetylmuramic acid alpha-1-phosphate + ADP (R11024, EC 2.7.1.221). Catalysed by N-acetylmuramate 1-kinase: tsaE (ESD82_21500).
4) N-Acetylmuramic acid alpha-1-phosphate <=> UDP-N-acetylmuramate. N-Acetylmuramic acid alpha-1-phosphate + UTP <=> UDP-N-acetylmuramate + Diphosphate (R11025, EC 2.7.7.99). Catalysed by N-acetyl-alpha-D-muramate 1-phosphate uridylyltransferase: ESD82_21505.

[C10-C20 isoprenoid biosynthesis, bacteria (module M00364, partly present)]
1) Dimethylallyl diphosphate + Isopentenyl diphosphate <=> Geranyl diphosphate. Dimethylallyl diphosphate + Isopentenyl diphosphate <=> Diphosphate + Geranyl diphosphate (R01658, EC 2.5.1.1). Catalysed by farnesyl diphosphate synthase: ESD82_19805.
2) Geranyl diphosphate + Isopentenyl diphosphate <=> trans,trans-Farnesyl diphosphate. Geranyl diphosphate + Isopentenyl diphosphate <=> Diphosphate + trans,trans-Farnesyl diphosphate (R02003, EC 2.5.1.10). Catalysed by farnesyl diphosphate synthase: ESD82_19805.
3) trans,trans-Farnesyl diphosphate + Isopentenyl diphosphate <=> Geranylgeranyl diphosphate. Reaction R02061. No gene is listed for this step.

[Glycogen degradation, glycogen => glucose-6P (module M00855, partly present)]
1) Starch <=> D-Glucose 1-phosphate. Starch + Orthophosphate <=> Amylose + D-Glucose 1-phosphate (R02111, EC 2.4.1.1). Catalysed by glycogen phosphorylase: ESD82_02435; 4-alpha-glucanotransferase: ESD82_02460.
2) D-Glucose 1-phosphate <=> D-Glucose 6-phosphate (R08639, EC 5.4.2.2). Catalysed by phosphoglucomutase: ESD82_02465.

[Further reactions]
- (25R)-3alpha,7alpha,12alpha-Trihydroxy-5beta-cholestan-26-oyl-CoA <=> (25S)-3alpha,7alpha,12alpha-Trihydroxy-5beta-cholestan-26-oyl-CoA (R08734, EC 5.1.99.4). Catalysed by alpha-methylacyl-CoA racemase: ESD82_03895.
- (25R)-3alpha,7alpha-Dihydroxy-5beta-cholestanoyl-CoA <=> (25S)-3alpha,7alpha-Dihydroxy-5beta-cholestanoyl-CoA (R08739, EC 5.1.99.4). Catalysed by alpha-methylacyl-CoA racemase: ESD82_03895.
- Catechol <=> 2-Hydroxymuconate semialdehyde. Catechol + Oxygen <=> 2-Hydroxymuconate semialdehyde (R00816, EC 1.13.11.2). Catalysed by catechol 2,3-dioxygenase: ESD82_19290.
- 2-Hydroxy-2,4-pentadienoate <=> 4-Hydroxy-2-oxopentanoate. 2-Hydroxy-2,4-pentadienoate + H2O <=> 4-Hydroxy-2-oxopentanoate (R02601, EC 4.2.1.80). Catalysed by 2-keto-4-pentenoate hydratase: ESD82_10200.
- 4-Methylcatechol <=> 2-Hydroxy-5-methyl-cis,cis-muconic semialdehyde. 4-Methylcatechol + Oxygen <=> 2-Hydroxy-5-methyl-cis,cis-muconic semialdehyde (R05295, EC 1.13.11.2). Catalysed by catechol 2,3-dioxygenase: ESD82_19290.
- Pyruvate <=> Oxaloacetate. ATP + Pyruvate + HCO3- <=> ADP + Orthophosphate + Oxaloacetate (R00344, EC 6.4.1.1). Catalysed by pyruvate carboxylase: ESD82_03440.
- 5'-Methylthioadenosine <=> 5-Methylthio-D-ribose. 5'-Methylthioadenosine + H2O <=> Adenine + 5-Methylthio-D-ribose (R01401, EC 3.2.2.9). Catalysed by adenosylhomocysteine nucleosidase: ESD82_21600.
- 5'-Methylthioadenosine <=> S-Methyl-5-thio-D-ribose 1-phosphate. 5'-Methylthioadenosine + Orthophosphate <=> Adenine + S-Methyl-5-thio-D-ribose 1-phosphate (R01402, EC 2.4.2.28). Catalysed by purine-nucleoside/S-methyl-5'-thioadenosine phosphorylase / adenosine deaminase: pgeF.
- Geranylgeranyl diphosphate <=> Prephytoene diphosphate. 2 Geranylgeranyl diphosphate <=> Diphosphate + Prephytoene diphosphate (R02065, EC 2.5.1.32). Catalysed by 15-cis-phytoene synthase: ESD82_04055.
- Prephytoene diphosphate <=> 15-cis-Phytoene. Prephytoene diphosphate <=> Diphosphate + 15-cis-Phytoene (R04218, EC 2.5.1.32). Catalysed by 15-cis-phytoene synthase: ESD82_04055.
- trans-Anhydromevalonate 5-phosphate <=> Isopentenyl phosphate. trans-Anhydromevalonate 5-phosphate <=> Isopentenyl phosphate + CO2 (R12895, EC 4.1.1.126). Catalysed by flavin prenyltransferase: ESD82_03065.
- 5-Oxopentanoate <=> Glutarate. 5-Oxopentanoate + NAD+ + H2O <=> Glutarate + NADH + H+ (R02401, EC 1.2.1.20). Catalysed by succinate-semialdehyde dehydrogenase / glutarate-semialdehyde dehydrogenase: ESD82_01225, ESD82_02515, ESD82_07605, ESD82_07680, ESD82_15300, ESD82_18500.
- Glutaryl-CoA <=> Crotonoyl-CoA. Glutaryl-CoA + Electron-transferring flavoprotein <=> Crotonoyl-CoA + Reduced electron-transferring flavoprotein + CO2 (R02488, EC 1.3.8.6). Catalysed by glutaryl-CoA dehydrogenase: ESD82_02535, ESD82_07050.
- Chorismate <=> Isochorismate (R01717, EC 5.4.4.2). Catalysed by isochorismate synthase: ESD82_19275.
- Delta1-Piperideine-2-carboxylate <=> L-Pipecolate. L-Pipecolate + NADP+ <=> Delta1-Piperideine-2-carboxylate + NADPH + H+ (R02203, EC 1.5.1.21). Catalysed by delta1-piperideine-2-carboxylate reductase: ESD82_08915, ESD82_09045, ESD82_09100.
- L-2-Aminoadipate <=> 2-Oxoadipate. L-2-Aminoadipate + 2-Oxoglutarate <=> 2-Oxoadipate + L-Glutamate (R01939, EC 2.6.1.39). Catalysed by 2-aminoadipate transaminase: ESD82_02695.
- D-Glycerate <=> 2-Phospho-D-glycerate. D-Glycerate + ATP <=> 2-Phospho-D-glycerate + ADP (R08572, EC 2.7.1.165). Catalysed by glycerate 2-kinase: ESD82_01310; glycerate 2-kinase: ESD82_07485, ESD82_07695, ESD82_13110.
- N6-(L-1,3-Dicarboxypropyl)-L-lysine <=> L-Lysine. N6-(L-1,3-Dicarboxypropyl)-L-lysine + NAD+ + H2O <=> L-Lysine + 2-Oxoglutarate + NADH + H+ (R00715, EC 1.5.1.7). Catalysed by saccharopine dehydrogenase (NAD+, L-lysine forming): ESD82_10970.
- Demethylmenaquinol <=> Menaquinol. Demethylmenaquinol + S-Adenosyl-L-methionine <=> Menaquinol + S-Adenosyl-L-homocysteine (R09736, EC 2.1.1.163). Catalysed by demethylmenaquinone methyltransferase / 2-methoxy-6-polyprenyl-1,4-benzoquinol methylase: ubiE.
- 2-Polyprenyl-6-methoxyphenol <=> 2-Methoxy-6-all-trans-polyprenyl-1,4-benzoquinol. 2-Polyprenyl-6-methoxyphenol + Oxygen <=> 2-Methoxy-6-all-trans-polyprenyl-1,4-benzoquinol + H2O (R12658, EC 1.14.13.-). Catalysed by 2-octaprenyl-6-methoxyphenol hydroxylase: ESD82_04145, ESD82_10800.
- Xylitol <=> D-Xylulose. Xylitol + NAD+ <=> D-Xylulose + NADH + H+ (R01896, EC 1.1.1.9). Catalysed by D-xylulose reductase: ESD82_13270.
- D-Xylulose <=> D-Xylulose 5-phosphate. ATP + D-Xylulose <=> ADP + D-Xylulose 5-phosphate (R01639, EC 2.7.1.17). Catalysed by xylulokinase: xylB (ESD82_07600), xylB (ESD82_13275), ESD82_13640.
- trans-Cinnamate <=> cis-3-(3-Carboxyethenyl)-3,5-cyclohexadiene-1,2-diol. trans-Cinnamate + Oxygen + NADH + H+ <=> cis-3-(3-Carboxyethenyl)-3,5-cyclohexadiene-1,2-diol + NAD+ (R06783, EC 1.14.12.19). Catalysed by 3-phenylpropionate/trans-cinnamate dioxygenase ferredoxin reductase component: ESD82_08065, ESD82_18865.
- Coproporphyrin III <=> Fe-coproporphyrin III. Fe-coproporphyrin III + 2 H+ <=> Coproporphyrin III + Fe2+ (R11329, EC 4.99.1.9). Catalysed by protoporphyrin/coproporphyrin ferrochelatase: ESD82_11255.
- 3-Hydroxy-L-kynurenine <=> 3-Hydroxyanthranilate. 3-Hydroxy-L-kynurenine + H2O <=> 3-Hydroxyanthranilate + L-Alanine (R02668, EC 3.7.1.3). Catalysed by kynureninase: kynU (ESD82_10615).
- (Z)-But-2-ene-1,2,3-tricarboxylate <=> (2S,3R)-3-Hydroxybutane-1,2,3-tricarboxylate. (2S,3R)-3-Hydroxybutane-1,2,3-tricarboxylate <=> (Z)-But-2-ene-1,2,3-tricarboxylate + H2O (R04425, EC 4.2.1.99). Catalysed by aconitate hydratase A / 2-methylisocitrate dehydratase: acnA.
- Glycine <=> 5-Aminolevulinate. Succinyl-CoA + Glycine <=> 5-Aminolevulinate + CoA + CO2 (R00830, EC 2.3.1.37). Catalysed by 5-aminolevulinate synthase: hemA (ESD82_05385).
- N-Acetyl-L-citrulline <=> L-Citrulline. N-Acetyl-L-citrulline + H2O <=> Acetate + L-Citrulline (R09107, EC 3.5.1.16). Catalysed by acetylornithine deacetylase: argE.
- Indoleglycerol phosphate <=> Indole. Indoleglycerol phosphate <=> Indole + D-Glyceraldehyde 3-phosphate (R02340, EC 4.2.1.20). Catalysed by tryptophan synthase alpha chain: ESD82_20130; tryptophan synthase beta chain: trpB.
- Acetate <=> Acetyl-CoA. ATP + Acetate + CoA <=> AMP + Diphosphate + Acetyl-CoA (R00235, EC 6.2.1.1). Catalysed by acetyl-CoA synthetase: ESD82_00125, acs (ESD82_01480), acs (ESD82_03125).
- 5,10-Methylenetetrahydrofolate <=> 5-Methyltetrahydrofolate. 5-Methyltetrahydrofolate + NAD+ <=> 5,10-Methylenetetrahydrofolate + NADH + H+ (R07168, EC 1.5.1.54). Catalysed by methylenetetrahydrofolate reductase (NADH): metF (ESD82_18840).
- 2-Dehydro-3-deoxy-6-phospho-D-galactonate <=> D-Glyceraldehyde 3-phosphate. 2-Dehydro-3-deoxy-6-phospho-D-galactonate <=> Pyruvate + D-Glyceraldehyde 3-phosphate (R01064, EC 4.1.2.21). Catalysed by 2-dehydro-3-deoxyphosphogalactonate aldolase: ESD82_10515.
- Thiamin monophosphate <=> Thiamine. Thiamin monophosphate + H2O <=> Thiamine + Orthophosphate (R02135, EC 3.1.3.1). Catalysed by alkaline phosphatase: ESD82_09710.
- Thiamine <=> Thiamin diphosphate. ATP + Thiamine <=> AMP + Thiamin diphosphate (R00619, EC 2.7.6.2). Catalysed by thiamine pyrophosphokinase: ESD82_12595.
- 2-trans,6-trans-Farnesal <=> Farnesoic acid. 2-trans,6-trans-Farnesal + NAD+ + H2O <=> Farnesoic acid + NADH + H+ (R08146, EC 1.2.1.3). Catalysed by aldehyde dehydrogenase (NAD+): ESD82_01215, ESD82_04355, ESD82_06295, ESD82_07835, ESD82_10485.
- 3-Ureidopropionate <=> beta-Alanine. 3-Ureidopropionate + H2O <=> beta-Alanine + CO2 + Ammonia (R00905, EC 3.5.1.6). Catalysed by beta-ureidopropionase / N-carbamoyl-L-amino-acid hydrolase: ESD82_17080.
- (R)-3-Ureidoisobutyrate <=> (R)-3-Amino-2-methylpropanoate. (R)-3-Ureidoisobutyrate + H2O <=> (R)-3-Amino-2-methylpropanoate + CO2 + Ammonia (R04666, EC 3.5.1.6). Catalysed by beta-ureidopropionase / N-carbamoyl-L-amino-acid hydrolase: ESD82_17080.
- (S)-Malate <=> Glyoxylate. (S)-Malate + CoA <=> Acetyl-CoA + H2O + Glyoxylate (R00472, EC 2.3.3.9). Catalysed by malate synthase: ESD82_04105.
- 5-Hydroxyisourate <=> 5-Hydroxy-2-oxo-4-ureido-2,5-dihydro-1H-imidazole-5-carboxylate. 5-Hydroxyisourate + H2O <=> 5-Hydroxy-2-oxo-4-ureido-2,5-dihydro-1H-imidazole-5-carboxylate (R06601, EC 3.5.2.17). Catalysed by 5-hydroxyisourate hydrolase: uraH (ESD82_04875).
- (S)-Allantoin <=> Allantoate. (S)-Allantoin + H2O <=> Allantoate (R02425, EC 3.5.2.5). Catalysed by allantoinase: puuE (ESD82_02175).
- Starch <=> Maltodextrin. Starch + n H2O <=> (n+1) Maltodextrin (R11261, EC 3.2.1.68). Catalysed by isoamylase: glgX (ESD82_02455).
- L-Threonine <=> 2-Oxobutanoate. L-Threonine <=> 2-Oxobutanoate + Ammonia (R00996, EC 4.3.1.19). Catalysed by threonine dehydratase: ilvA.
- S-Adenosyl-L-homocysteine <=> S-Ribosyl-L-homocysteine. S-Adenosyl-L-homocysteine + H2O <=> S-Ribosyl-L-homocysteine + Adenine (R00194, EC 3.2.2.9). Catalysed by adenosylhomocysteine nucleosidase: ESD82_21600.
- 7,8-Dihydroneopterin 3'-triphosphate <=> 6-Pyruvoyltetrahydropterin. 7,8-Dihydroneopterin 3'-triphosphate <=> 6-Pyruvoyltetrahydropterin + Triphosphate (R04286, EC 4.2.3.12). Catalysed by 6-pyruvoyltetrahydropterin/6-carboxytetrahydropterin synthase: ESD82_03225.
- Ammonia <=> L-Glutamine. ATP + L-Glutamate + Ammonia <=> ADP + Orthophosphate + L-Glutamine (R00253, EC 6.3.1.2). Catalysed by glutamine synthetase: glnA (ESD82_00395), ESD82_02045, ESD82_14930.
- (2R)-3-Sulfolactate <=> 3-Sulfopyruvate. (2R)-3-Sulfolactate + NAD+ <=> 3-Sulfopyruvate + NADH + H+ (R07136, EC 1.1.1.37). Catalysed by malate dehydrogenase: mdh.
- Propanoyl-CoA <=> Propenoyl-CoA. Electron-transferring flavoprotein + Propanoyl-CoA <=> Reduced electron-transferring flavoprotein + Propenoyl-CoA (R04432, EC 1.3.8.1). Catalysed by butyryl-CoA dehydrogenase: ESD82_00110, ESD82_07960.
- 3-Oxopropanoate <=> Acetyl-CoA. 3-Oxopropanoate + CoA + NAD+ <=> Acetyl-CoA + CO2 + NADH + H+ (R00705, EC 1.2.1.18, 1.2.1.27). Catalysed by malonate-semialdehyde dehydrogenase (acetylating) / methylmalonate-semialdehyde dehydrogenase: ESD82_00305.
- 3-Oxopropanoate <=> Acetyl-CoA. 3-Oxopropanoate + CoA + NADP+ <=> Acetyl-CoA + CO2 + NADPH + H+ (R00706, EC 1.2.1.18). Catalysed by malonate-semialdehyde dehydrogenase (acetylating) / methylmalonate-semialdehyde dehydrogenase: ESD82_00305.
- O-Phospho-L-homoserine <=> L-Threonine. O-Phospho-L-homoserine + H2O <=> L-Threonine + Orthophosphate (R01466, EC 4.2.3.1). Catalysed by threonine synthase: ESD82_06075.
- Reduced FMN <=> FMN. Reduced FMN + NAD+ <=> FMN + NADH + H+ (R05705, EC 1.5.1.42). Catalysed by sulfoquinovose monooxygenase component: ESD82_10895.
- D-Tagaturonate <=> D-Altronate. D-Altronate + NAD+ <=> D-Tagaturonate + NADH + H+ (R02555, EC 1.1.1.58). Catalysed by tagaturonate reductase: ESD82_14405.
- Acetoacetate <=> (R)-3-Hydroxybutanoate. (R)-3-Hydroxybutanoate + NAD+ <=> Acetoacetate + NADH + H+ (R01361, EC 1.1.1.30). Catalysed by 3-hydroxybutyrate dehydrogenase: ESD82_07145.
- 3-Aminopropanal <=> beta-Alanine. 3-Aminopropanal + NAD+ + H2O <=> beta-Alanine + NADH + H+ (R00904, EC 1.2.1.3). Catalysed by aldehyde dehydrogenase (NAD+): ESD82_01215, ESD82_04355, ESD82_06295, ESD82_07835, ESD82_10485.
- 8-Amino-7-(carboxyamino)nonanoate <=> Dethiobiotin. 8-Amino-7-(carboxyamino)nonanoate + ATP <=> Dethiobiotin + ADP + Orthophosphate (R12934, EC 6.3.3.3). Catalysed by dethiobiotin synthetase: bioD.
- 1D-myo-Inositol 3-phosphate <=> myo-Inositol. 1D-myo-Inositol 3-phosphate + H2O <=> myo-Inositol + Orthophosphate (R01187, EC 3.1.3.25). Catalysed by myo-inositol-1(or 4)-monophosphatase: ESD82_10890, ESD82_18325.
- N4-Acetylaminobutanal <=> 4-Acetamidobutanoate. N4-Acetylaminobutanal + NAD+ + H2O <=> 4-Acetamidobutanoate + NADH + H+ (R05050, EC 1.2.1.3). Catalysed by aldehyde dehydrogenase (NAD+): ESD82_01215, ESD82_04355, ESD82_06295, ESD82_07835, ESD82_10485.
- D-Galactose <=> alpha-D-Galactose (R10619, EC 5.1.3.3). Catalysed by aldose 1-epimerase: ESD82_10505.
- 1-Acyl-sn-glycerol 3-phosphate <=> Phosphatidate. Phosphatidate + CoA <=> 1-Acyl-sn-glycerol 3-phosphate + Acyl-CoA (R02241, EC 2.3.1.51). Catalysed by 1-acyl-sn-glycerol-3-phosphate acyltransferase: ESD82_17250.
- (S)-1-Pyrroline-5-carboxylate <=> L-Proline. L-Proline + NAD+ <=> (S)-1-Pyrroline-5-carboxylate + NADH + H+ (R01248, EC 1.5.1.2). Catalysed by pyrroline-5-carboxylate reductase: ESD82_06545, ESD82_09205, ESD82_13095, ESD82_15310.
- Prephenate <=> 3-(4-Hydroxyphenyl)pyruvate. Prephenate + NAD+ <=> 3-(4-Hydroxyphenyl)pyruvate + CO2 + NADH + H+ (R01728, EC 1.3.1.12). Catalysed by cyclohexadieny/prephenate dehydrogenase: ESD82_14985.
- L-Arogenate <=> L-Tyrosine. L-Arogenate + NAD+ <=> L-Tyrosine + CO2 + NADH + H+ (R00732, EC 1.3.1.43). Catalysed by cyclohexadieny/prephenate dehydrogenase: ESD82_14985.
- alpha-D-Glucose 6-phosphate <=> D-Glucose 1-phosphate. D-Glucose 1-phosphate <=> alpha-D-Glucose 6-phosphate (R00959, EC 5.4.2.2). Catalysed by phosphoglucomutase: ESD82_02465.
- 4,5-Dihydroxyphthalate <=> 3,4-Dihydroxybenzoate. 4,5-Dihydroxyphthalate <=> 3,4-Dihydroxybenzoate + CO2 (R01635, EC 4.1.1.55). Catalysed by 4,5-dihydroxyphthalate decarboxylase: ESD82_01060.
- Siroheme <=> 12,18-Didecarboxysiroheme. Siroheme <=> 12,18-Didecarboxysiroheme + 2 CO2 (R12000, EC 4.1.1.111). Catalysed by siroheme decarboxylase: ESD82_11790, ESD82_11795, ESD82_11800.
- L-Arogenate <=> L-Phenylalanine. L-Arogenate <=> L-Phenylalanine + H2O + CO2 (R00691, EC 4.2.1.51). Catalysed by prephenate dehydratase: ESD82_05325.
- UDP-glucose <=> UDP-6-sulfoquinovose. UDP-glucose + Sulfite <=> UDP-6-sulfoquinovose + H2O (R05775, EC 3.13.1.1). Catalysed by UDP-sulfoquinovose synthase: ESD82_21435.
- Nitrate <=> Nitrite. Nitrate + Hydroquinone <=> Nitrite + Quinone + H2O (R09497, EC 1.7.5.1). Catalysed by nitrate reductase / nitrite oxidoreductase, alpha subunit: ESD82_03010; nitrate reductase / nitrite oxidoreductase, beta subunit: narH; nitrate reductase gamma subunit: narI.
- Methanol <=> Formaldehyde. Methanol + 2 Ferricytochrome cL <=> Formaldehyde + 2 Ferrocytochrome cL + 2 H+ (R01146, EC 1.1.2.10). Catalysed by lanthanide-dependent methanol dehydrogenase: ESD82_21230.
- Hexadecanoic acid <=> Palmitoyl-CoA. ATP + Hexadecanoic acid + CoA <=> AMP + Palmitoyl-CoA + Diphosphate (R01280, EC 6.2.1.3). Catalysed by long-chain-fatty-acid---CoA ligase: ESD82_21090.
